A KEGG organism pathway
Organism: Candidatus Improbicoccus pseudotrichonymphae (Prokaryotes > Bacteria > Clostridia > Improbicoccus)
Genes are placed on KEGG's reference pathway by orthology. The organism may not use every step.

## Reaction sequence 1 (genes listed for only part of it)
1. L-Aspartate <=> 4-Phospho-L-aspartate. ATP + L-Aspartate <=> ADP + 4-Phospho-L-aspartate (R00480, EC 2.7.2.4). Catalysed by aspartate kinase: CfP315_0483.
2. 4-Phospho-L-aspartate <=> L-Aspartate 4-semialdehyde. L-Aspartate 4-semialdehyde + Orthophosphate + NADP+ <=> 4-Phospho-L-aspartate + NADPH + H+ (R02291, EC 1.2.1.11). Catalysed by aspartate-semialdehyde dehydrogenase: CfP315_0247.
3. L-Aspartate 4-semialdehyde <=> (2S,4S)-4-Hydroxy-2,3,4,5-tetrahydrodipicolinate. L-Aspartate 4-semialdehyde + Pyruvate <=> (2S,4S)-4-Hydroxy-2,3,4,5-tetrahydrodipicolinate + H2O (R10147, EC 4.3.3.7). Catalysed by 4-hydroxy-tetrahydrodipicolinate synthase: CfP315_0532.
4. (2S,4S)-4-Hydroxy-2,3,4,5-tetrahydrodipicolinate <=> 2,3,4,5-Tetrahydrodipicolinate. 2,3,4,5-Tetrahydrodipicolinate + NAD+ + H2O <=> (2S,4S)-4-Hydroxy-2,3,4,5-tetrahydrodipicolinate + NADH + H+ (R04198, EC 1.17.1.8). Catalysed by 4-hydroxy-tetrahydrodipicolinate reductase: CfP315_0679. Alternatively: 2,3,4,5-Tetrahydrodipicolinate + NADP+ + H2O <=> (2S,4S)-4-Hydroxy-2,3,4,5-tetrahydrodipicolinate + NADPH + H+ (R04199, EC 1.17.1.8). Catalysed by 4-hydroxy-tetrahydrodipicolinate reductase: CfP315_0679.
5. 2,3,4,5-Tetrahydrodipicolinate <=> LL-2,6-Diaminoheptanedioate. LL-2,6-Diaminoheptanedioate + 2-Oxoglutarate <=> 2,3,4,5-Tetrahydrodipicolinate + L-Glutamate + H2O (R07613, EC 2.6.1.83). Catalysed by LL-diaminopimelate aminotransferase: CfP315_0745.
6. LL-2,6-Diaminoheptanedioate <=> meso-2,6-Diaminoheptanedioate (R02735, EC 5.1.1.7). Catalysed by diaminopimelate epimerase: CfP315_0043.
7. meso-2,6-Diaminoheptanedioate <=> L-Lysine. Reaction R00451. No gene is listed for this step.

## Reaction sequence 2 (genes listed for only part of it)
1. D-Glyceraldehyde 3-phosphate + Pyruvate <=> 1-Deoxy-D-xylulose 5-phosphate. Pyruvate + D-Glyceraldehyde 3-phosphate <=> 1-Deoxy-D-xylulose 5-phosphate + CO2 (R05636, EC 2.2.1.7). Catalysed by 1-deoxy-D-xylulose-5-phosphate synthase: CfP315_0347.
2. 1-Deoxy-D-xylulose 5-phosphate <=> 2-C-Methyl-D-erythritol 4-phosphate. 2-C-Methyl-D-erythritol 4-phosphate + NADP+ <=> 1-Deoxy-D-xylulose 5-phosphate + NADPH + H+ (R05688, EC 1.1.1.267). Catalysed by 1-deoxy-D-xylulose-5-phosphate reductoisomerase: CfP315_0463.
3. 2-C-Methyl-D-erythritol 4-phosphate <=> 4-(Cytidine 5'-diphospho)-2-C-methyl-D-erythritol. Reaction R05633. No gene is listed for this step.
4. 4-(Cytidine 5'-diphospho)-2-C-methyl-D-erythritol <=> 2-Phospho-4-(cytidine 5'-diphospho)-2-C-methyl-D-erythritol. 4-(Cytidine 5'-diphospho)-2-C-methyl-D-erythritol + ATP <=> 2-Phospho-4-(cytidine 5'-diphospho)-2-C-methyl-D-erythritol + ADP (R05634, EC 2.7.1.148). Catalysed by 4-diphosphocytidyl-2-C-methyl-D-erythritol kinase: CfP315_0560.
5. 2-Phospho-4-(cytidine 5'-diphospho)-2-C-methyl-D-erythritol <=> 2-C-Methyl-D-erythritol 2,4-cyclodiphosphate. 2-Phospho-4-(cytidine 5'-diphospho)-2-C-methyl-D-erythritol <=> 2-C-Methyl-D-erythritol 2,4-cyclodiphosphate + CMP (R05637, EC 4.6.1.12). Catalysed by 2-C-methyl-D-erythritol 2,4-cyclodiphosphate synthase: CfP315_0234.
6. 2-C-Methyl-D-erythritol 2,4-cyclodiphosphate <=> 1-Hydroxy-2-methyl-2-butenyl 4-diphosphate. 2-C-Methyl-D-erythritol 2,4-cyclodiphosphate + 2 Reduced ferredoxin <=> 1-Hydroxy-2-methyl-2-butenyl 4-diphosphate + H2O + 2 Oxidized ferredoxin (R08689, EC 1.17.7.1). Catalysed by (E)-4-hydroxy-3-methylbut-2-enyl-diphosphate synthase: CfP315_0513. Alternatively: 1-Hydroxy-2-methyl-2-butenyl 4-diphosphate + H2O + Oxidized flavodoxin <=> 2-C-Methyl-D-erythritol 2,4-cyclodiphosphate + Reduced flavodoxin (R10859, EC 1.17.7.3). Catalysed by (E)-4-hydroxy-3-methylbut-2-enyl-diphosphate synthase: CfP315_0513.
7. 1-Hydroxy-2-methyl-2-butenyl 4-diphosphate <=> Isopentenyl diphosphate. 1-Hydroxy-2-methyl-2-butenyl 4-diphosphate + 2 Reduced ferredoxin + 2 H+ <=> Isopentenyl diphosphate + 2 Oxidized ferredoxin + H2O (R05884, EC 1.17.7.4). Catalysed by 4-hydroxy-3-methylbut-2-en-1-yl diphosphate reductase: CfP315_0742.
8. Isopentenyl diphosphate <=> Dimethylallyl diphosphate. Reaction R01123. No gene is listed for this step.

## Further reactions
* L-Glutamate <=> L-Glutamyl-tRNA(Glu). tRNA(Glu) + L-Glutamate + ATP <=> L-Glutamyl-tRNA(Glu) + Diphosphate + AMP (R05578, EC 6.1.1.17). Catalysed by glutamyl-tRNA synthetase: CfP315_0500.
* Glycine <=> L-Serine. 5,10-Methylenetetrahydrofolate + Glycine + H2O <=> Tetrahydrofolate + L-Serine (R00945, EC 2.1.2.1). Catalysed by glycine hydroxymethyltransferase: CfP315_0757.
* Anthraniloyl-CoA <=> 2-Methylquinolin-4-ol. Anthraniloyl-CoA + 2 Malonyl-CoA <=> 2-Methylquinolin-4-ol + 3 CO2 + 3 CoA (R12049, EC 2.3.1.-). Catalysed by acyl carrier protein: CfP315_0248.
* L-Glutamine <=> Carbamoyl phosphate. 2 ATP + L-Glutamine + HCO3- + H2O <=> 2 ADP + Orthophosphate + L-Glutamate + Carbamoyl phosphate (R00575, EC 6.3.5.5). Catalysed by carbamoyl-phosphate synthase large subunit: CfP315_0542; carbamoyl-phosphate synthase small subunit: CfP315_0541.
* 12,18-Didecarboxysiroheme <=> Fe-coproporphyrin III (R12001). Catalysed by Fe-coproporphyrin III synthase: CfP315_0338.
* trans,trans-Farnesyl diphosphate <=> di-trans,poly-cis-Undecaprenyl diphosphate. trans,trans-Farnesyl diphosphate + 8 Isopentenyl diphosphate <=> di-trans,poly-cis-Undecaprenyl diphosphate + 8 Diphosphate (R06447, EC 2.5.1.31). Catalysed by undecaprenyl diphosphate synthase: CfP315_0391.
* Malonyl-CoA <=> Dodecanoyl-[acyl-carrier protein]. Malonyl-CoA + Acetyl-CoA <=> Dodecanoyl-[acyl-carrier protein] (R11671). Catalysed by 3-oxoacyl-[acyl-carrier protein] reductase: CfP315_0268.
* Pyruvate <=> Acetyl-CoA. 2 Reduced ferredoxin + Acetyl-CoA + CO2 + 2 H+ <=> 2 Oxidized ferredoxin + Pyruvate + CoA (R01196, EC 1.2.7.1). Catalysed by pyruvate-ferredoxin/flavodoxin oxidoreductase: CfP315_0883.
* Oxaloacetate <=> Phosphoenolpyruvate. GTP + Oxaloacetate <=> GDP + Phosphoenolpyruvate + CO2 (R00431, EC 4.1.1.32). Catalysed by phosphoenolpyruvate carboxykinase (GTP): CfP315_0815.
* Oxaloacetate <=> Phosphoenolpyruvate. ITP + Oxaloacetate <=> IDP + Phosphoenolpyruvate + CO2 (R00726, EC 4.1.1.32). Catalysed by phosphoenolpyruvate carboxykinase (GTP): CfP315_0815.
* Dimethylallyl diphosphate <=> tRNA containing 6-isopentenyladenosine. Dimethylallyl diphosphate + tRNA adenine <=> Diphosphate + tRNA containing 6-isopentenyladenosine (R01122, EC 2.5.1.75). Catalysed by tRNA dimethylallyltransferase: CfP315_0045.
* Dimethylallyl diphosphate <=> 1-Hydroxy-2-methyl-2-butenyl 4-diphosphate. Dimethylallyl diphosphate + 2 Oxidized ferredoxin + H2O <=> 1-Hydroxy-2-methyl-2-butenyl 4-diphosphate + 2 Reduced ferredoxin + 2 H+ (R08210, EC 1.17.7.4). Catalysed by 4-hydroxy-3-methylbut-2-en-1-yl diphosphate reductase: CfP315_0742.
* 3-Phospho-D-glycerate <=> 3-Phospho-D-glyceroyl phosphate. ATP + 3-Phospho-D-glycerate <=> ADP + 3-Phospho-D-glyceroyl phosphate (R01512, EC 2.7.2.3). Catalysed by phosphoglycerate kinase: CfP315_0091.
* Ammonia <=> L-Glutamine. L-Glutamine + H2O <=> L-Glutamate + Ammonia (R00256, EC 6.3.5.5). Catalysed by carbamoyl-phosphate synthase large subunit: CfP315_0542; carbamoyl-phosphate synthase small subunit: CfP315_0541.
* Phosphatidate <=> CDP-diacylglycerol. CTP + Phosphatidate <=> Diphosphate + CDP-diacylglycerol (R01799, EC 2.7.7.41). Catalysed by phosphatidate cytidylyltransferase: CfP315_0690.
* Phosphatidate <=> 1-Acyl-sn-glycerol 3-phosphate. Phosphatidate + CoA <=> 1-Acyl-sn-glycerol 3-phosphate + Acyl-CoA (R02241, EC 2.3.1.51). Catalysed by 1-acyl-sn-glycerol-3-phosphate acyltransferase: CfP315_0262.
* sn-Glycerol 3-phosphate <=> Glycerone phosphate. sn-Glycerol 3-phosphate + NAD+ <=> Glycerone phosphate + NADH + H+ (R00842, EC 1.1.1.94). Catalysed by glycerol-3-phosphate dehydrogenase (NAD(P)+): CfP315_0411.
* sn-Glycerol 3-phosphate <=> Glycerone phosphate. sn-Glycerol 3-phosphate + NADP+ <=> Glycerone phosphate + NADPH + H+ (R00844, EC 1.1.1.94). Catalysed by glycerol-3-phosphate dehydrogenase (NAD(P)+): CfP315_0411.
* sn-Glycerol 3-phosphate <=> 1-Acyl-sn-glycerol 3-phosphate. Acyl phosphate + sn-Glycerol 3-phosphate <=> 1-Acyl-sn-glycerol 3-phosphate + Orthophosphate (R12241, EC 2.3.1.275). Catalysed by acyl phosphate:glycerol-3-phosphate acyltransferase: CfP315_0326.
* D-Ribulose 5-phosphate <=> D-Xylulose 5-phosphate (R01529, EC 5.1.3.1). Catalysed by ribulose-phosphate 3-epimerase: CfP315_0912.
* D-Fructose 6-phosphate <=> D-Fructose 1,6-bisphosphate. ATP + D-Fructose 6-phosphate <=> ADP + D-Fructose 1,6-bisphosphate (R00756, EC 2.7.1.11). Catalysed by 6-phosphofructokinase 1: CfP315_0855.
* D-Fructose 1,6-bisphosphate <=> Glycerone phosphate + D-Glyceraldehyde 3-phosphate (R01068, EC 4.1.2.13). Catalysed by fructose-bisphosphate aldolase, class II: CfP315_0408.
* D-Glyceraldehyde 3-phosphate <=> Glycerone phosphate (R01015, EC 5.3.1.1). Catalysed by triosephosphate isomerase (TIM): CfP315_0499.
* D-Glyceraldehyde 3-phosphate + D-Fructose 6-phosphate <=> D-Erythrose 4-phosphate + D-Xylulose 5-phosphate. D-Fructose 6-phosphate + D-Glyceraldehyde 3-phosphate <=> D-Erythrose 4-phosphate + D-Xylulose 5-phosphate (R01067, EC 2.2.1.1). Catalysed by transketolase: CfP315_0830, CfP315_0850.
* D-Glyceraldehyde 3-phosphate + Sedoheptulose 7-phosphate <=> D-Xylulose 5-phosphate + D-Ribose 5-phosphate. Sedoheptulose 7-phosphate + D-Glyceraldehyde 3-phosphate <=> D-Ribose 5-phosphate + D-Xylulose 5-phosphate (R01641, EC 2.2.1.1). Catalysed by transketolase: CfP315_0830, CfP315_0850.
* D-Ribose 5-phosphate <=> 5-Phospho-alpha-D-ribose 1-diphosphate. ATP + D-Ribose 5-phosphate <=> AMP + 5-Phospho-alpha-D-ribose 1-diphosphate (R01049, EC 2.7.6.1). Catalysed by ribose-phosphate pyrophosphokinase: CfP315_0809.
* D-Ribose 5-phosphate <=> D-Ribulose 5-phosphate (R01056, EC 5.3.1.6). Catalysed by ribose 5-phosphate isomerase B: CfP315_0579.
* D-Glucose 1-phosphate <=> alpha-D-Glucose 6-phosphate (R00959, EC 5.4.2.2). Catalysed by phosphoglucomutase: CfP315_0664.
* alpha-D-Glucose 6-phosphate <=> beta-D-Glucose 6-phosphate (R02739, EC 5.3.1.9). Catalysed by glucose-6-phosphate isomerase: CfP315_0642.
* alpha-D-Glucose 6-phosphate <=> beta-D-Fructose 6-phosphate (R02740, EC 5.3.1.9). Catalysed by glucose-6-phosphate isomerase: CfP315_0642.
* alpha-D-Glucose 6-phosphate <=> D-Fructose 6-phosphate (R13199, EC 5.3.1.9). Catalysed by glucose-6-phosphate isomerase: CfP315_0642.
* D-Glucose 1-phosphate <=> D-Glucose 6-phosphate (R08639, EC 5.4.2.2). Catalysed by phosphoglucomutase: CfP315_0664.
* D-Glucose 6-phosphate <=> D-Fructose 6-phosphate (R00771, EC 5.3.1.9). Catalysed by glucose-6-phosphate isomerase: CfP315_0642.
* Aminofructose 6-phosphate <=> Iminoerythrose 4-phosphate. Aminofructose 6-phosphate + D-Ribose 5-phosphate <=> Iminoerythrose 4-phosphate + Sedoheptulose 7-phosphate (R06590, EC 2.2.1.1). Catalysed by transketolase: CfP315_0830, CfP315_0850.
* AMP <=> ADP. ATP + AMP <=> 2 ADP (R00127, EC 2.7.4.3). Catalysed by adenylate kinase: CfP315_0116.
* Xanthosine 5'-phosphate <=> Xanthosine. Xanthosine 5'-phosphate + H2O <=> Xanthosine + Orthophosphate (R02719, EC 3.1.3.5). Catalysed by 5'-nucleotidase / UDP-sugar diphosphatase: CfP315_0130.
* L-Asparagine <=> L-Aspartate. ATP + L-Aspartate + L-Glutamine + H2O <=> AMP + Diphosphate + L-Asparagine + L-Glutamate (R00578, EC 6.3.5.4). Catalysed by asparagine synthase (glutamine-hydrolysing): CfP315_0589.
* Apo-[acyl-carrier protein] <=> Acyl-carrier protein. CoA + Apo-[acyl-carrier protein] <=> Adenosine 3',5'-bisphosphate + Acyl-carrier protein (R01625, EC 2.7.8.7). Catalysed by holo-[acyl-carrier protein] synthase: CfP315_0146.
* UDP-glucose <=> D-Glucose 1-phosphate. UTP + D-Glucose 1-phosphate <=> Diphosphate + UDP-glucose (R00289, EC 2.7.7.9). Catalysed by UTP--glucose-1-phosphate uridylyltransferase: CfP315_0522.

## Other genes on the map
* CfP315_0454: pyruvate, phosphate dikinase [K01006; EC 2.7.9.1]
* CfP315_0435: phosphate acyltransferase PlsX [K03621; EC 2.3.1.274]

This pathway is Biosynthesis of secondary metabolites - Candidatus Improbicoccus pseudotrichonymphae.
KEGG pathway ips01110
Class: Pathway map

## Related pathways
* Glycolysis / Gluconeogenesis; Citrate cycle (TCA cycle); Pentose phosphate pathway; Purine metabolism; Alanine, aspartate and glutamate metabolism; Glycine, serine and threonine metabolism; Monobactam biosynthesis; Cysteine and methionine metabolism; Lysine biosynthesis; Phosphonate and phosphinate metabolism; Starch and sucrose metabolism; Glycerophospholipid metabolism; Porphyrin metabolism; Terpenoid backbone biosynthesis
